One subsystem of 378_genome (pavan-kumar-s/community_modelling), a genome-scale metabolic model of an organism or community that the file does not name: 13 reactions and 8 genes.

1. CTP: 2-C-Methyl-D-erythritol 4-phosphate cytidylyltransferase, EC 2.7.7.60
   CTP + 2-C-methyl-D-erythritol4-phosphate <-> PPi + 4--cytidine5-diphospho-2-C-methyl-D-erythritol  (cytosol)
   Genes: NODE_2_365288_364599

2. ATP:4-(Cytidine 5'-diphospho)-2-C-methyl-D-erythritol 2-phosphotransferase, EC 2.7.1.148
   ATP + 4--cytidine5-diphospho-2-C-methyl-D-erythritol -> H+ + ADP + 2-phospho-4--cytidine5-diphospho-2-C-methyl-D-erythritol  (cytosol)
   Genes: NODE_1_502571_501759

3. 2-Phospho-4-(cytidine 5'-diphospho)-2-C-methyl-D-erythritol CMP-lyase (cyclizing), EC 4.6.1.12
   2-phospho-4--cytidine5-diphospho-2-C-methyl-D-erythritol -> CMP + 2-C-methyl-D-erythritol2-4-cyclodiphosphate  (cytosol)
   Genes: NODE_2_208583_208101

4. (E)-4-hydroxy-3-methylbut-2-en-1-yl-diphosphate:protein-disulfide, EC 1.17.7.1, 1.17.4.3
   2-C-methyl-D-erythritol2-4-cyclodiphosphate + Protein dithiol -> H2O + 1-Hydroxy-2-methyl-2-butenyl 4-diphosphate + Protein disulfide  (cytosol)
   Genes: NODE_2_976612_977511

5. isopentenyl-diphosphate:NAD(P)+ oxidoreductase, EC 1.17.7.4, 1.17.1.2
   H+ + NADPH + 1-Hydroxy-2-methyl-2-butenyl 4-diphosphate -> H2O + NADP + Isopentenyldiphosphate  (cytosol)
   Genes: NODE_3_301147_300314

6. Isopentenyl-diphosphate delta3-delta2-isomerase, EC 5.3.3.2
   Isopentenyldiphosphate <-> DMAPP  (cytosol)

7. 1-hydroxy-2-methyl-2-(E)-butenyl 4-diphosphate reductase (dmpp), EC 1.17.7.4, 1.17.1.2
   H2O + NAD + DMAPP -> H+ + NADH + 1-Hydroxy-2-methyl-2-butenyl 4-diphosphate  (cytosol)
   Genes: NODE_3_301147_300314

8. dimethyallyl diphosphate:NADP+ oxidoreductase, EC 1.17.7.4, 1.17.1.2
   H+ + NADPH + 1-Hydroxy-2-methyl-2-butenyl 4-diphosphate -> H2O + NADP + DMAPP  (cytosol)
   Genes: NODE_3_301147_300314

9. isopentenyl-diphosphate:NAD+ oxidoreductase, EC 1.17.7.4, 1.17.1.2
   H+ + NADH + 1-Hydroxy-2-methyl-2-butenyl 4-diphosphate -> H2O + NAD + Isopentenyldiphosphate  (cytosol)
   Genes: NODE_3_301147_300314

10. (E)-4-hydroxy-3-methylbut-2-enyl-diphosphate synthase, EC 1.17.7.3
   2 H+ + 2-C-methyl-D-erythritol2-4-cyclodiphosphate + 2 Reducedferredoxin -> H2O + 1-Hydroxy-2-methyl-2-butenyl 4-diphosphate + 2 Oxidizedferredoxin  (cytosol)
   Genes: NODE_2_976636_978468

11. 1-Deoxy-D-xylulose-5-phosphate pyruvate-lyase (carboxylating), EC 2.2.1.7, 4.1.3.37
   Pyruvate + H+ + Glyceraldehyde3-phosphate -> CO2 + 1-deoxy-D-xylulose5-phosphate  (cytosol)
   Genes: NODE_2_319364_317469

12. 1-Deoxy-D-xylulose-5-phosphate isomeroreductase, EC 1.1.1.267
   NADP + 2-C-methyl-D-erythritol4-phosphate <-> H+ + NADPH + 1-deoxy-D-xylulose5-phosphate  (cytosol)
   Genes: NODE_1_1575571_1574429

13. Isopentenyl phosphate isomerase, EC 5.3.3.2
   Isopentenyl phosphate <-> DMAP  (cytosol)

Subsystem: methylerythritol phosphate pathway II